One subsystem of Stanieria-Cyanosphaera (paromita98/RECONSTRUCTION-OF-GENOME-SCALE-METABOLIC-MODEL), a genome-scale metabolic model of Stanieria cyanosphaera: 7 reactions and 4 genes.

reaction | equation | compartment | EC | gene rule | PMID
hydrogen-carbonate:L-glutamine amido-ligase (ADP-forming, carbamate-phosphorylating) | H2O + 2 ATP + L-Glutamine + H2CO3 => Phosphate + 2 H+ + 2 ADP + L-Glutamate + Carbamoylphosphate | cytosol | 6.3.5.5, 2.7.2.9 | NC_019748_1_2553218_2556469 and NC_019748_1_364422_365519 | -
Carbamoyl-phosphate:L-aspartate carbamoyltransferase | Carbamoylphosphate + L-Aspartate <=> Phosphate + H+ + N-Carbamoyl-L-aspartate | cytosol | 2.1.3.2 | - | -
(S)-Dihydroorotate amidohydrolase | H2O + S-Dihydroorotate <=> H+ + N-Carbamoyl-L-aspartate | cytosol | 3.5.2.3 | NC_019748_1_4794944_4793925 | -
Orotidine-5'-phosphate:diphosphate phospho-alpha-D-ribosyl-transferase | PRPP + Orotate => PPi + H+ + Orotidylic acid | cytosol | 2.4.2.10 | - | -
orotidine-5'-phosphate carboxy-lyase (UMP-forming) | H+ + Orotidylic acid => CO2 + UMP | cytosol | 4.1.1.23 | NC_019748_1_3887935_3888612 | -
rxn07456 | NH3 + 2 ATP + H2CO3 => Phosphate + 2 H+ + 2 ADP + Carbamoylphosphate | cytosol | 6.3.5.5, 2.7.2.9 | NC_019748_1_2553218_2556469 and NC_019748_1_364422_365519 | -
5-fluorouridine monophosphate:diphosphate phospho-alpha-D-ribosyl-transferase | PRPP + 5-FU => PPi + 5-Fluorouridine monophosphate | cytosol | 2.4.2.10 | - | -

Genes: NC_019748_1_2553218_2556469, NC_019748_1_364422_365519, NC_019748_1_3887935_3888612, NC_019748_1_4794944_4793925

Subsystem: UMP biosynthesis III